# Cornified envelope formation - Salmonella enterica subsp. enterica serovar Typhimurium D23580
KEGG pathway sev04382
Organism: Salmonella enterica subsp. enterica serovar Typhimurium D23580 (Prokaryotes > Bacteria > Enterobacteria > Salmonella)
Genes are placed on KEGG's reference pathway by orthology. The organism may not use every step.
Only part of this genome's gene assignments is listed here.
Class: Organismal Systems > Development and regeneration

Genes:
* STMMW_43701: O-glycosyl hydrolase family 30 [K01201; EC 3.2.1.45]
* STMMW_08431: histidine ammonia-lyase [K01745; EC 4.3.1.3]
